Terpenoid backbone biosynthesis in Dermacoccus nishinomiyaensis
Subsystem of Dermacoccus_nishinomiyaensis (opencobra/cobratoolbox), a genome-scale metabolic model of Dermacoccus nishinomiyaensis. It holds 18 reactions and 9 genes.

1. 1-deoxy-D-xylulose 5-phosphate synthase, EC 2.2.1.7
   Glyceraldehyde 3-phosphate + H+ + pyruvate -> CO2 + 1-deoxy-D-xylulose 5-phosphate  (cytosol)
   Genes: g.244937.CDS.1542

2. 1-deoxy-D-xylulose reductoisomerase, reversible
   1-deoxy-D-xylulose 5-phosphate + H+ + NADPH <-> 2-C-methyl-D-erythritol 4-phosphate + NADP+  (cytosol)
   Genes: g.244937.CDS.1079

3. 2-C-methyl-D-erythritol 4-phosphate cytidylyltransferase, EC 2.7.7.60
   2-C-methyl-D-erythritol 4-phosphate + CTP + H+ -> 4-(cytidine 5-diphospho)-2-C-methyl-D-erythritol + Diphosphate  (cytosol)
   Genes: g.244937.CDS.2530

4. 4-(cytidine 5-diphospho)-2-C-methyl-D-erythritol kinase, EC 2.7.1.148
   4-(cytidine 5-diphospho)-2-C-methyl-D-erythritol + ATP -> 2-phospho-4-(cytidine 5-diphospho)-2-C-methyl-D-erythritol + ADP + H+  (cytosol)
   Genes: g.244937.CDS.2383

5. 2-C-methyl-D-erythritol 2,4-cyclodiphosphate synthase, EC 4.6.1.12
   2-phospho-4-(cytidine 5-diphospho)-2-C-methyl-D-erythritol -> 2-C-methyl-D-erythritol 2,4-cyclodiphosphate + CMP  (cytosol)
   Genes: g.244937.CDS.2709

6. 2C-methyl-D-erythritol 2,4 cyclodiphosphate dehydratase
   2-C-methyl-D-erythritol 2,4-cyclodiphosphate + NADH -> 1-hydroxy-2-methyl-2-(E)-butenyl 4-diphosphate + H2O + NAD+  (cytosol)
   Genes: g.244937.CDS.1330

7. 1-hydroxy-2-methyl-2-(E)-butenyl 4-diphosphate reductase (dmpp), EC 1.17.1.2
   1-hydroxy-2-methyl-2-(E)-butenyl 4-diphosphate + H+ + NADH -> Dimethylallyl diphosphate + H2O + NAD+  (cytosol)
   Genes: g.244937.CDS.62

8. 4-hydroxy-3-methylbut-2-enyl diphosphate reductase (NADP), reversible
   1-hydroxy-2-methyl-2-(E)-butenyl 4-diphosphate + H+ + NADPH <-> Dimethylallyl diphosphate + H2O + NADP+  (cytosol)
   Genes: g.244937.CDS.62

9. 1-hydroxy-2-methyl-2-(E)-butenyl 4-diphosphate reductase (ipdp), EC 1.17.1.2
   1-hydroxy-2-methyl-2-(E)-butenyl 4-diphosphate + H+ + NADH -> H2O + Isopentenyl diphosphate + NAD+  (cytosol)
   Genes: g.244937.CDS.62

10. geranylgeranyltranstransferase, EC 2.5.1.81
   2-trans,6-trans,10-trans-geranylgeranyl diphosphate(3-) + Isopentenyl diphosphate -> all-trans-Pentaprenyl diphosphate + Diphosphate  (cytosol)
   Genes: g.244937.CDS.241

11. trans-pentaprenyltranstransferase, EC 2.5.1.-
   Isopentenyl diphosphate + all-trans-Pentaprenyl diphosphate -> all-trans-Hexaprenyl diphosphate + Diphosphate  (cytosol)
   Genes: g.244937.CDS.241

12. trans-hexaprenyltranstransferase, EC 2.5.1.-
   all-trans-Hexaprenyl diphosphate + Isopentenyl diphosphate -> all-trans-Heptaprenyl diphosphate + Diphosphate  (cytosol)
   Genes: g.244937.CDS.241

13. all-trans-Heptaprenyltransferase
   all-trans-Heptaprenyl diphosphate + Isopentenyl diphosphate -> all-trans-Octaprenyl diphosphate + Diphosphate  (cytosol)
   Genes: g.244937.CDS.241

14. prenyl transferase
   Farnesyl diphosphate + 4 Isopentenyl diphosphate -> all-trans-Heptaprenyl diphosphate + 4 Diphosphate  (cytosol)

15. isopentenyl-diphosphateNAD(P)+ oxidoreductase
   1-hydroxy-2-methyl-2-(E)-butenyl 4-diphosphate + H+ + NADPH -> H2O + Isopentenyl diphosphate + NADP+  (cytosol)
   Genes: g.244937.CDS.62

16. geranylgeranyltransferase
   2 2-trans,6-trans,10-trans-geranylgeranyl diphosphate(3-) <-> Prephytoene diphosphate + Diphosphate  (cytosol)
   Genes: g.244937.CDS.708

17. geranylgeranyltransferase
   Prephytoene diphosphate <-> Phytoene + Diphosphate  (cytosol)
   Genes: g.244937.CDS.708

18. geranylgeranyltransferase
   Prephytoene diphosphate <-> 15-cis-Phytoene + Diphosphate  (cytosol)
   Genes: g.244937.CDS.708